SRR9220076.asm1 (Gibbons-Lab/2021_microbiome_course_data), a genome-scale metabolic model of an organism or community that the file does not name: subsystems with one or two reactions
The model file names no subsystems; reactions are grouped by the subsystem or pathway that their identifiers have in BiGG, VMH, KEGG or MetaCyc, so a group may be only a fragment of its pathway.

Alternate Carbon
1. 1,3-propanediol dehydrogenase
   H+ + L-Lactaldehyde + Nicotinamide adenine dinucleotide phosphate - reduced <-> 1,3-Propanediol + Nicotinamide adenine dinucleotide phosphate  (cytosol)
   Genes: k141_28_56
2. Manose epimerase
   D-Mannose <-> D-Glucose  (cytosol)
   Genes: k141_135_90

Pantothenate and CoA biosynthesis
1. 2-dehydropantoate formaldehyde-lyase (3-methyl-2-oxobutanoate-forming), EC 2.1.2.11, 4.1.2.12
   2-Dehydropantoate <-> 3-Methyl-2-oxobutanoate + Formaldehyde  (cytosol)
   Genes: k141_7_8
2. Pantoate---beta-alanine ligase, EC 6.3.2.1
   Beta-Alanine + ATP + (R)-Pantoate -> AMP + H+ + (R)-Pantothenate + Diphosphate  (cytosol)
   Genes: k141_7_9

Ubiquinone and other terpenoid-quinone biosynthesis
1. 2 succinyl 6 hydroxy 2 4 cyclohexadiene 1 carboxylate synthase, EC 2.2.1.9, 2.5.1.64, 4.1.1.71, 4.1.3.-, 4.2.99.20
   2-Oxoglutarate + H+ + Isochorismate <-> 2-Succinyl-6-hydroxy-2,4-cyclohexadiene-1-carboxylate + CO2 + Pyruvate  (cytosol)
   Genes: k141_106_8
2. R05611
   All-trans-Heptaprenyl diphosphate + Isopentenyl diphosphate -> All-trans-Octaprenyl diphosphate + Diphosphate  (cytosol)
   Genes: k141_38_35

Alanine, aspartate and glutamate metabolism
1. 3-Aminopropanoate 2-oxoglutarate aminotransferase
   2-Oxoglutarate + Beta-Alanine <-> L-Glutamate + Malonate semialdehyde  (cytosol)
   Genes: k141_217_19 or k141_31_33

Benzoate degradation
1. 3-oxoadipyl-CoA thiolase, EC 2.3.1.16, 2.3.1.174
   Coenzyme A + 3-Oxoadipyl-CoA -> Acetyl-CoA + Succinyl-CoA  (cytosol)
   Genes: k141_215_5 or k141_247_66

Urea cycle and metabolism of amino groups
1. 4-Aminobutyraldehyde:NAD+ oxidoreductase, EC 1.2.1.3
   4-Aminobutanal + H2O + Nicotinamide adenine dinucleotide phosphate <-> 4-Aminobutanoate + 2 H+ + Nicotinamide adenine dinucleotide phosphate - reduced  (cytosol)
   Genes: k141_182_6

Cofactor and Prosthetic Group Biosynthesis, Thiamine Metabolism
1. 4 hydroxy benzyl alcohol dehydrogenase
   4-Hydroxy-benzyl alcohol + Nicotinamide adenine dinucleotide <-> 4-Hydroxybenzaldehyde + H+ + Nicotinamide adenine dinucleotide - reduced  (cytosol)

penicillin breakdown
1. 6 aminopenicillanic acid transport via outer membrane porin
   6 Aminopenicillanic acid [extracellular space] <-> 6 Aminopenicillanic acid [periplasm]
   Genes: k141_106_60 or k141_147_32 or k141_220_18 or k141_22_21
2. Penicillin transport via outer membrane porin
   Penicillin G C16H18N2O4S [extracellular space] <-> Penicillin G C16H18N2O4S [periplasm]
   Genes: k141_106_60 or k141_147_32 or k141_220_18 or k141_22_21

PHB byosynthesis
1. Acetoacetyl CoA reductase, EC 1.1.1.36
   Acetoacetyl-CoA + H+ + Nicotinamide adenine dinucleotide phosphate - reduced <-> (R)-3-Hydroxybutyryl-CoA + Nicotinamide adenine dinucleotide phosphate  (cytosol)
   Genes: k141_167_24

Aminosugars metabolism
1. Phosphoacetylglucosamine mutase, EC 5.4.2.3
   N-Acetyl-D-glucosamine 6-phosphate <-> N-Acetyl-D-glucosamine 1-phosphate  (cytosol)
   Genes: k141_38_24

Amino acid metabolism: Valine, Leucine and Isoleucine biosynthesis
1. Acetolactate synthase (step 2)
   2-(alpha-Hydroxyethyl)thiamine diphosphate + Pyruvate -> (S)-2-Acetolactate + Thiamine diphosphate  (cytosol)
   Genes: k141_7_28 or k141_7_61 or k141_7_62

Alternate Carbon, Butanediol Metabolism
1. Acetoin dehydrogenase
   R Acetoin + Coenzyme A + Nicotinamide adenine dinucleotide -> Acetaldehyde + Acetyl-CoA + H+ + Nicotinamide adenine dinucleotide - reduced  (cytosol)
   Genes: k141_188_26 or k141_7_26

Vitamins & Cofactor Biosynthesis
1. MNXR85327, EC 3.5.1.90
   Adenosyl cobinamide + H2O <-> Adenosyl-cobyric acid + 1-Aminopropan-2-ol  (cytosol)

Coenzymes and prosthetic groups
1. 4 amino 5 hydroxymethyl 2 methylpyrimidine synthetase
   5-amino-1-(5-phospho-D-ribosyl)imidazole + H2O -> 4-Amino-5-hydroxymethyl-2-methylpyrimidine + Glycolaldehyde + 0.5 O2 + Phosphate  (cytosol)
   Genes: k141_207_14
2. Biotin synthase, EC 2.8.1.6
   Dethiobiotin + 2 Sulfur -> Biotin + Hydrogen sulfide  (cytosol)
   Genes: k141_120_31

IMP Biosynthesis
1. Phosphoribosylaminoimidazole carboxylase, EC 4.1.1.21
   5-amino-1-(5-phospho-D-ribosyl)imidazole + CO2 <-> 5-amino-1-(5-phospho-D-ribosyl)imidazole-4-carboxylate + H+  (cytosol)
   Genes: k141_242_31 or (k141_242_31 and k141_242_32)

Stickland Reaction
1. Branched-chain-amino-acid transaminase
   (S)-3-Methyl-2-oxopentanoate + L-Glutamate <-> 2-Oxoglutarate + L-Isoleucine  (cytosol)
   Genes: k141_176_7
2. D-alanine transaminase, EC 2.6.1.21
   2-Oxoglutarate + D-Alanine <-> D-Glutamate + Pyruvate  (cytosol)
   Genes: k141_176_7 or k141_254_18

Ubiquinone Biosynthesis
1. S-adenosylmethione:2-demthylmenaquinone methyltransferase (menaquinone 8)
   2-Demethylmenaquinone 8 + S-Adenosyl-L-methionine + H+ -> S-Adenosyl-L-homocysteine + Menaquinol 8  (cytosol)
   Genes: k141_193_12

beta-Alanine metabolism
1. Nalpha-(beta-alanyl)-L-histidine hydrolase IR
   L-Carnosine + H2O -> Beta-Alanine + L-Histidine  (cytosol)
   Genes: k141_147_36
2. B alanine pyruvate aminotransferase, EC 2.6.1.18
   Beta-Alanine + Pyruvate <-> L-Alanine + Malonate semialdehyde  (cytosol)
   Genes: k141_120_32

Cofactor and Prosthetic Group Biosynthesis, Pantothenate and CoA Biosynthesis
1. ATP:pantetheine-4'-phosphate adenylyltransferase, EC 2.7.7.3
   ATP + H+ + Pantetheine 4'-phosphate -> Dephospho-CoA + Diphosphate  (cytosol)
   Genes: k141_206_40

Urea cycle/amino group metabolism
1. Arginase, EC 3.5.3.1
   L-Arginine + H2O -> Ornithine + Urea  (cytosol)
   Genes: k141_89_88

ARG transport
1. Arginine/ornithine antiporter
   L-Arginine [extracellular space] + Ornithine [cytosol] <-> L-Arginine [cytosol] + Ornithine [extracellular space]
   Genes: k141_178_2

Alternate Carbon and Nitrogen source, Ectoine Metabolism
1. DABA aminotransferase
   L-2,4-Diaminobutanoate + 2-Oxoglutarate + H+ <-> L-Aspartate 4-semialdehyde + L-Glutamate  (cytosol)
   Genes: k141_217_19
2. L aspartate semialdehyde dehydrogenase  NADP
   L-Aspartate 4-semialdehyde + H2O + Nicotinamide adenine dinucleotide phosphate -> L-Aspartate + 2 H+ + Nicotinamide adenine dinucleotide phosphate - reduced  (cytosol)
   Genes: k141_31_32

ROS Detoxification
1. Catalase, EC 1.11.1.21, 1.11.1.6
   2 Hydrogen peroxide -> 2 H2O + O2  (cytosol)
   Genes: k141_135_26 or k141_254_58
2. Superoxide dismutase, EC 1.15.1.1
   2 H+ + 2 Superoxide anion -> Hydrogen peroxide + O2  (cytosol)
   Genes: k141_135_59 or k141_264_11

Glycerolipid Synthesis
1. CDAPPA HP, EC 3.6.1.26
   CDP-Diacylglycerol Hp specific + H2O -> CMP + 2 H+ + Phosphatidic acid Hp specific  (cytosol)
   Genes: k141_135_50
2. DASYN HP, EC 2.7.7.41
   CTP + H+ + Phosphatidic acid Hp specific <-> CDP-Diacylglycerol Hp specific + Diphosphate  (cytosol)
   Genes: k141_219_27

Carbon metabolism
1. MNXR26399
   Carbon monoxide + 2 Oxidized ferredoxin + H2O <-> CO2 + 2 Reduced ferredoxin + 2 H+  (cytosol)
   Genes: k141_89_3 and k141_89_5

Sulfite metabolism
1. Cyanide sulfurtransferase, EC 2.8.1.1
   Hydrogen cyanide + Thiosulfate -> H+ + Sulfite + Thiocyanate  (cytosol)
   Genes: k141_209_22 or k141_254_33 or k141_26_4 or k141_31_39
2. 3-Mercaptopyruvate:Cyanide Sulfurtransferase
   Mercaptopyruvate + Sulfite -> Pyruvate + Thiosulfate  (cytosol)
   Genes: k141_254_33

Aromatic Compounds Degradation, Phenylacetyl CoA Catabolom
1. Cytochrome c reductase  pqq dependent
   2 Ferricytochrome c C42H52FeN8O6S2 [cytosol] + Reduced pyrroloquinoline-quinone [periplasm] -> 2 Ferrocytochrome c C42H53FeN8O6S2 [cytosol] + Pyrroloquinoline-quinone [periplasm]
2. PhenylethylalcoholPQQ oxidoreductase
   Phenylethyl alcohol + Pyrroloquinoline-quinone + H+ -> Phenylacetaldehyde + Reduced pyrroloquinoline-quinone  (periplasm)
   Genes: k141_7_18

UTP/CTP de novo Synthesis
1. DHORD3, EC 1.3.3.1
   (S)-Dihydroorotate + Menaquinone 6 -> Menaquinol 6 + Orotate  (cytosol)
   Genes: k141_22_37

Phenylacetyl-CoA pathway
1. 1,2-Dihydroxy-1,2-dihydrophenylacetyl-CoA Hydratase/Isomerase/Ketothiolase complex
   1,2-Dihydroxy-1,2-dihydrophenylacetyl-CoA + Coenzyme A + 2 H2O -> (3S)-3-Hydroxyadipyl-CoA + Acetyl-CoA + Hydrogen + H+  (cytosol)
   Genes: k141_215_2 and k141_215_5 and k141_220_7
2. 3-hydroxyadipyl-CoA dehydrogenase
   (3S)-3-Hydroxyadipyl-CoA -> Hydrogen + 3-Oxoadipyl-CoA  (cytosol)
   Genes: k141_215_1 and k141_215_3

Alternate Carbon, Ascorbate and Aldarate Metabolism
1. 2 5 diketo D gluconate reductase
   2,5-diketo-D-gluconate + H+ + Nicotinamide adenine dinucleotide phosphate - reduced -> 2-Dehydro-D-gluconate + Nicotinamide adenine dinucleotide phosphate  (cytosol)
   Genes: k141_173_2

Methionine Salvage
1. Enolase-phosphatase E1, EC 3.1.3.77
   2,3-diketo-5-methylthio-1-phosphopentane + H2O -> 1,2-Dihydroxy-5-(methylthio)pent-1-en-3-one + Phosphate  (cytosol)

Methane metabolism
1. Formate dehydrogenase, EC 1.2.1.2
   Formate + Nicotinamide adenine dinucleotide -> CO2 + Nicotinamide adenine dinucleotide - reduced  (cytosol)
   Genes: k141_138_73 or k141_232_5 or k141_243_4 or k141_273_9 or k141_31_86 or (k141_135_72 and k141_243_4) or (k141_135_74 and k141_135_75 and k141_135_76 and k141_135_77)

Photosynthesis
1. Ferredoxin---NADP+ reductase, EC 1.18.1.2
   2 Reduced ferredoxin + H+ + Nicotinamide adenine dinucleotide phosphate <-> 2 Oxidized ferredoxin + Nicotinamide adenine dinucleotide phosphate - reduced  (cytosol)
   Genes: k141_188_24 or (k141_188_24 and k141_22_39)

Cholesterol metabolism
1. Farnesyltranstransferase, EC 2.5.1.29
   Farnesyl diphosphate + Isopentenyl diphosphate -> Geranylgeranyl diphosphate + Diphosphate  (cytosol)
   Genes: k141_219_29 or k141_30_48 or k141_38_35

Membrane Metabolism
1. GGLUCT2
   5 L Glutamyl L alanine -> 5-Oxoproline + L-Alanine  (cytosol)
2. MCBTS3
   ATP + (R)-3-Hydroxybutanoate + 2 L-Lysine + 2 Nicotinamide adenine dinucleotide phosphate + 3.5 O2 + Octanoyl-CoA (n-C8:0CoA) + Salicylate + L-Serine -> ADP + Carboxymycobactin T (R=8 carbon, final carbon is carboxyl group) + CO2 + Coenzyme A + 5 H2O + 2 H+ + 2 Nicotinamide adenine dinucleotide phosphate - reduced + Phosphate  (cytosol)
   Genes: k141_151_5 and k141_275_3 and k141_275_4 and k141_275_7

Putative Transporters
1. D-glucarate transport via proton symport, reversible
   D-Glucarate [extracellular space] + H+ [extracellular space] -> D-Glucarate [cytosol] + H+ [cytosol]
   Genes: k141_247_12
2. 4-aminobutyrate/glutamate antiport
   4-Aminobutanoate [cytosol] + L-Glutamate [extracellular space] <-> 4-Aminobutanoate [extracellular space] + L-Glutamate [cytosol]
   Genes: k141_129_2

Glucan Metabolism
1. Glucan hydrolysis by beta-1,4- and beta-1,3 glucosidase
   Beta-1,3/1,4-glucan (Barley, n=4, Glc beta1->3,4 Glc) + 3 H2O -> 4 D-Glucose  (cytosol)
   Genes: k141_144_81
2. Glucan hydrolysis by beta-1,4- and beta-1,3 glucosidase
   Beta-1,3/1,4-glucan (Barley, n=6, Glc beta1->3,4 Glc) + 5 H2O -> 6 D-Glucose  (cytosol)
   Genes: k141_144_81

Calvin cycle/Pentose phosphate pathway
1. Glyoxalase I; Ni-dependent, EC 4.4.1.5
   (R)-S-Lactoylglutathione <-> Reduced glutathione + Methylglyoxal  (cytosol)
   Genes: k141_264_16

Hydrogen production
1. Bidirectional [NiFe] Hydrogenase, EC 1.12.1.3, 1.12.1.5
   H+ + Nicotinamide adenine dinucleotide phosphate - reduced <-> Hydrogen + Nicotinamide adenine dinucleotide phosphate  (cytosol)
   Genes: k141_22_64 and k141_33_93

Teichoic acid biosynthesis
1. Trans-hexaprenyltranstransferase, EC 2.5.1.-
   All trans Hexaprenyl diphosphate + Isopentenyl diphosphate -> All-trans-Heptaprenyl diphosphate + Diphosphate  (cytosol)
   Genes: k141_38_35

Citrate cycle (TCA cycle)
1. Isocitrate dehydrogenase (NAD), EC 1.1.1.286, 1.1.1.41
   Isocitrate + Nicotinamide adenine dinucleotide <-> 2-Oxoglutarate + CO2 + Nicotinamide adenine dinucleotide - reduced  (cytosol)
   Genes: k141_268_58

Fatty acid elongation
1. B-ketoacyl synthetase (palmitate, n-C16:0), EC 2.3.1.41, 2.3.1.85
   Acetyl-CoA + 20 H+ + 7 Malonyl CoA + 14 Nicotinamide adenine dinucleotide phosphate - reduced -> 7 CO2 + 8 Coenzyme A + 6 H2O + Hexadecanoate (n-C16:0) + 14 Nicotinamide adenine dinucleotide phosphate  (cytosol)
   Genes: k141_275_4 or (k141_268_103 and k141_268_99) or (k141_217_33 and k141_268_101 and k141_268_102 and k141_268_99) or (k141_219_22 and k141_268_101 and k141_268_102 and k141_268_103 and k141_268_99 and k141_34_9)

Laminarine Metabolism
1. Laminaribiase
   H2O + Laminaribiose -> 2 D-Glucose  (cytosol)
   Genes: k141_144_81

Cofactor and Prosthetic Group Biosynthesis, Terpenoid backbone biosynthesis
1. 2-C-methyl-D-erythritol 4-phosphate cytidylyltransferase
   2-C-methyl-D-erythritol 4-phosphate + CTP + H+ -> 4-(cytidine 5'-diphospho)-2-C-methyl-D-erythritol + Diphosphate  (cytosol)
   Genes: k141_31_114

1 2 Propanediol Catabolism
1. Methylmalonate-semialdehyde dehydrogenase (propanol), EC 1.2.1.87
   Coenzyme A + Nicotinamide adenine dinucleotide + Propanal -> H+ + Nicotinamide adenine dinucleotide - reduced + Propanoyl-CoA  (cytosol)
   Genes: k141_234_9 or k141_27_30

Inositol Metabolism
1. Methylmalonate-semialdehyde dehydrogenase (malonic semialdehyde), EC 1.2.1.18, 1.2.1.27
   Coenzyme A + Malonate semialdehyde + Nicotinamide adenine dinucleotide -> Acetyl-CoA + CO2 + Nicotinamide adenine dinucleotide - reduced  (cytosol)
   Genes: k141_27_30

Mannitol Metabolism
1. Mannitol dehydrogenase (fructose), EC 1.1.1.11, 1.1.1.67
   D-Mannitol + Nicotinamide adenine dinucleotide -> D-Fructose + H+ + Nicotinamide adenine dinucleotide - reduced  (cytosol)
   Genes: k141_271_16
2. Mannitol dehydrogenase, EC 1.1.1.255
   D-Mannitol + Nicotinamide adenine dinucleotide <-> H+ + D-Mannose + Nicotinamide adenine dinucleotide - reduced  (cytosol)
   Genes: k141_271_16

Cofactor biosynthesis: Folate biosynthesis
1. 5, 10 methylenetetrahydrofolate reductase NADPH, EC 1.5.1.20
   2 H+ + 5,10-Methylenetetrahydrofolate + Nicotinamide adenine dinucleotide phosphate - reduced -> 5-Methyltetrahydrofolate + Nicotinamide adenine dinucleotide phosphate  (cytosol)
   Genes: k141_138_9

Nitrite metabolism
1. NAR_syn_2
   Reduced ferredoxin + 2 H+ + Nitrate -> Oxidized ferredoxin + H2O + Nitrite  (cytosol)
   Genes: k141_232_5
2. NTRARz
   Nitrate + Reduced thioredoxin -> H2O + Nitrite + Oxidized thioredoxin  (cytosol)
   Genes: k141_151_25

Other
1. Ammomnium proton dissociation
   H+ + Ammonia <-> Ammonium  (cytosol)
   Genes: none (spontaneous)

NO3 transport
1. Nitrate transport, extracellular
   Nitrate [extracellular space] <-> Nitrate [cytosol]
   Genes: k141_106_27

Biomass and maintenance functions
1. Nucleoside-triphosphatase (ATP), EC 3.6.1.15, 3.6.1.3, 3.6.1.5, 3.6.1.8, 3.6.3.1, 3.6.3.10, 3.6.3.11, 3.6.3.12, 3.6.3.14, 3.6.3.15, 3.6.3.16, 3.6.3.17, 3.6.3.18, 3.6.3.19, 3.6.3.2, 3.6.3.20, 3.6.3.21, 3.6.3.22, 3.6.3.23, 3.6.3.24, 3.6.3.25, 3.6.3.26, 3.6.3.27, 3.6.3.28, 3.6.3.29, 3.6.3.3, 3.6.3.30, 3.6.3.31, 3.6.3.32, 3.6.3.33, 3.6.3.34, 3.6.3.35, 3.6.3.36, 3.6.3.37, 3.6.3.38, 3.6.3.39, 3.6.3.4, 3.6.3.40, 3.6.3.41, 3.6.3.42, 3.6.3.43, 3.6.3.44, 3.6.3.46, 3.6.3.47, 3.6.3.48, 3.6.3.49, 3.6.3.5, 3.6.3.50, 3.6.3.51, 3.6.3.52, 3.6.3.53, 3.6.3.54, 3.6.3.6, 3.6.3.7, 3.6.3.8, 3.6.3.9, 3.6.4.1, 3.6.4.10, 3.6.4.11, 3.6.4.12, 3.6.4.13, 3.6.4.2, 3.6.4.3, 3.6.4.4, 3.6.4.5, 3.6.4.6, 3.6.4.7, 3.6.4.8, 3.6.4.9
   ATP + H2O -> ADP + H+ + Phosphate  (cytosol)
   Genes: k141_110_7 or k141_167_109
2. ATP maintenance requirement, EC 3.6.1.15, 3.6.1.3, 3.6.1.5
   ATP + H2O -> ADP + H+ + Phosphate  (cytosol)

Porphyrin and chlorophyll metabolism
1. PC2DHG
   Dihydrosirohydrochlorin + Nicotinamide adenine dinucleotide phosphate -> H+ + Nicotinamide adenine dinucleotide phosphate - reduced + Sirohydrochlorin  (cytosol)
   Genes: k141_26_59

Gluconeogenesis
1. Pyruvate dehydrogenase (lipoamide), EC 1.2.4.1
   H+ + Lipoamide + Pyruvate -> S-Acetyldihydrolipoamide + CO2  (cytosol)
   Genes: k141_7_28 or (k141_16_17 and k141_7_28) or (k141_169_6 and k141_16_17 and k141_7_28)
2. Pyruvate dehydrogenase (dihydrolipoamide) reversible, EC 2.3.1.12, 2.3.1.168
   S-Acetyldihydrolipoamide + Coenzyme A <-> Acetyl-CoA + Dihydrolipoamide  (cytosol)
   Genes: k141_16_17 or k141_7_27

Pyruvate metabolism/TCA Reactions
1. Phosphoenolpyruvate carboxylase
   Bicarbonate + Phosphoenolpyruvate -> Oxaloacetate + Phosphate  (cytosol)
   Genes: k141_135_12

Glyoxylate Biosynthesis
1. PHCHGS
   L 1 Pyrroline 3 hydroxy 5 carboxylate + H2O + H+ <-> L 4 Hydroxyglutamate semialdehyde  (cytosol)

Aromatic Compounds Degradation, Homogentisate pathway
1. L Phenylalanine tetrahydrobiopterinoxygen oxidoreductase  Tetrahydromonapterin
   O2 + L-Phenylalanine + Tetrahydromonapterin -> Dihydromonapterin + H2O + L-Tyrosine  (cytosol)

Phosphonate and phosphate metabolism
1. PHNO
   H2O + Nicotinamide adenine dinucleotide + Phosphonate <-> 3 H+ + Nicotinamide adenine dinucleotide - reduced + Phosphate  (cytosol)
   Genes: k141_138_94 or k141_138_95

CoA Biosynthesis
1. 4'-Phosphopantothenate:L-cysteine ligase, EC 6.3.2.5
   D-4'-Phosphopantothenate + ATP + L-Cysteine -> N-((R)-4-Phosphopantothenoyl)-L-cysteine + AMP + H+ + Diphosphate  (cytosol)
   Genes: k141_206_45

Amino acid metabolism: Proline and Arginine metabolism
1. Prolyl 4-hydroxylase, EC 1.14.11.2
   2-Oxoglutarate + O2 + L-Proline -> Trans 4 Hydroxy L proline + CO2 + Succinate  (cytosol)

Translation
1. Pseudouridylate synthase
   Alpha-D-Ribose 5-phosphate + Uracil -> H2O + Pseudouridine 5 phosphate  (cytosol)
   Genes: k141_250_3 or k141_268_108

Vitamin B6 metabolism
1. Pyridoxine:NADP+ 4-oxidoreductase, EC 1.1.1.65
   H+ + Nicotinamide adenine dinucleotide phosphate - reduced + Pyridoxal -> Nicotinamide adenine dinucleotide phosphate + Pyridoxine  (cytosol)
   Genes: k141_254_19 or k141_30_46

Raffinose Metabolism
1. Raffinose hydrolyzing enzyme, EC 3.2.1.26
   H2O + Raffinose -> D-Fructose + Melibiose  (cytosol)

siderophore biosynthesis
1. Salicylate synthase, EC 4.2.99.21
   Isochorismate -> Pyruvate + Salicylate  (cytosol)
   Genes: k141_84_4

superoxide radicals degradation
1. Superoxide dismutase, EC 1.15.1.1
   2 H+ + 2 Superoxide anion -> Hydrogen peroxide + O2  (periplasm)
   Genes: k141_264_20

FUM transport
1. Succinate:fumarate antiporter
   Fumarate [extracellular space] + Succinate [cytosol] <-> Fumarate [cytosol] + Succinate [extracellular space]
   Genes: k141_167_134

Sulfur Cysteine and methionine metabolism
1. Ferredoxin-sulfite reductase, EC 1.8.7.1
   6 Reduced ferredoxin + 8 H+ + Sulfite -> 6 Oxidized ferredoxin + 3 H2O + Hydrogen sulfide  (cytosol)
   Genes: k141_231_16

Aminosugar metabolism
1. UDP-N-acetyl-D-glucosamine 2-epimerase (Hydrolysis), EC 3.2.1.183, 5.1.3.14, 5.1.3.7
   H2O + UDP-N-acetyl-D-glucosamine <-> N-Acetyl-D-mannosamine + H+ + UDP  (cytosol)
   Genes: k141_141_31 or k141_185_26 or k141_206_25
2. UDP-N-acetylglucosamine 4-epimerase, EC 5.1.3.2, 5.1.3.7
   UDP-N-acetyl-D-glucosamine <-> UDP-N-acetyl-D-galactosamine  (cytosol)
   Genes: k141_206_25 or k141_251_10

UREA CYCLE
1. Urease, EC 3.5.1.5
   H2O + 2 H+ + Urea -> CO2 + 2 Ammonium  (cytosol)
   Genes: k141_31_92